A KEGG organism pathway
Organism: Arthrobacter sp. 24S4-2 (Prokaryotes > Bacteria > Actinomycetota > Arthrobacter)
Projected from a reference pathway through KEGG orthologs, so not all of it need apply to this organism.
Only part of this genome's gene assignments is listed here.

[Reaction sequence 1]
Step 1: Octanoyl-[acp] => [Lipoyl-carrier protein E2]-N6-octanoyl-L-lysine. Octanoyl-[acp] + Lipoyl-carrier protein E2 <=> [Lipoyl-carrier protein E2]-N6-octanoyl-L-lysine + Acyl-carrier protein (R12427, EC 2.3.1.181). Catalysed by lipoyl(octanoyl) transferase: lipB (FCN77_08985).
Step 2: [Lipoyl-carrier protein E2]-N6-octanoyl-L-lysine => Enzyme N6-(dihydrolipoyl)lysine. [Lipoyl-carrier protein E2]-N6-octanoyl-L-lysine + [Fe-S] cluster scaffold protein carrying a [4Fe-4S]2+ cluster + 2 S-Adenosyl-L-methionine + 2 Reduced [2Fe-2S] ferredoxin + 8 H+ <=> Enzyme N6-(dihydrolipoyl)lysine + [Fe-S] cluster scaffold protein + 2 Hydrogen sulfide + 4 Fe2+ + 2 L-Methionine + 2 5'-Deoxyadenosine + 2 Oxidized [2Fe-2S] ferredoxin (R12423, EC 2.8.1.8). Catalysed by lipoyl synthase: lipA (FCN77_08980), lipA (FCN77_22555).
Step 3: From the substrate of step 1: Octanoyl-[acp] => [Glycine cleavage system H]-N6-octanoyl-L-lysine. Octanoyl-[acp] + Glycine cleavage system H <=> [Glycine cleavage system H]-N6-octanoyl-L-lysine + Acyl-carrier protein (R12428, EC 2.3.1.181). Catalysed by lipoyl(octanoyl) transferase: lipB.
Step 4: [Glycine cleavage system H]-N6-octanoyl-L-lysine => Dihydrolipoylprotein. [Glycine cleavage system H]-N6-octanoyl-L-lysine + [Fe-S] cluster scaffold protein carrying a [4Fe-4S]2+ cluster + 2 S-Adenosyl-L-methionine + 2 Reduced [2Fe-2S] ferredoxin + 8 H+ <=> Dihydrolipoylprotein + [Fe-S] cluster scaffold protein + 2 Hydrogen sulfide + 4 Fe2+ + 2 L-Methionine + 2 5'-Deoxyadenosine + 2 Oxidized [2Fe-2S] ferredoxin (R12424, EC 2.8.1.8). Catalysed by lipoyl synthase: lipA.

[Reaction sequence 2 (genes listed for only part of it)]
Step 1: IMP => N6-(1,2-Dicarboxyethyl)-AMP. GTP + IMP + L-Aspartate <=> GDP + Orthophosphate + N6-(1,2-Dicarboxyethyl)-AMP (R01135, EC 6.3.4.4). Catalysed by adenylosuccinate synthase: FCN77_03030.
Step 2: N6-(1,2-Dicarboxyethyl)-AMP => AMP. N6-(1,2-Dicarboxyethyl)-AMP <=> Fumarate + AMP (R01083, EC 4.3.2.2). Catalysed by adenylosuccinate lyase: purB (FCN77_25125).
Step 3: AMP => ADP. Reaction R00127 or R00333.
Step 4: ADP => ATP. ATP + NDP <=> ADP + Nucleoside triphosphate (R00331, EC 2.7.4.6). Catalysed by nucleoside-diphosphate kinase: FCN77_15780.

[Reaction sequence 3 (genes listed for only part of it)]
Step 1: Pimeloyl-[acyl-carrier protein] => 8-Amino-7-oxononanoate. Reaction R10124.
Step 2: New starting compound: Pimeloyl-CoA => 8-Amino-7-oxononanoate. Reaction R03210.
Step 3: 8-Amino-7-oxononanoate => 7,8-Diaminononanoate. S-Adenosyl-L-methionine + 8-Amino-7-oxononanoate <=> S-Adenosyl-4-methylthio-2-oxobutanoate + 7,8-Diaminononanoate (R03231, EC 2.6.1.62). Catalysed by adenosylmethionine---8-amino-7-oxononanoate aminotransferase: FCN77_12720.
Step 4: 7,8-Diaminononanoate => Dethiobiotin. ATP + 7,8-Diaminononanoate + CO2 <=> ADP + Orthophosphate + Dethiobiotin (R03182, EC 6.3.3.3). Catalysed by dethiobiotin synthetase: bioD (FCN77_12710).
Step 5: Dethiobiotin => Biotin. Dethiobiotin + Sulfur donor + 2 S-Adenosyl-L-methionine + 2 e- + 2 H+ <=> Biotin + 2 L-Methionine + 2 5'-Deoxyadenosine (R01078, EC 2.8.1.6). Catalysed by biotin synthase: bioB (FCN77_12730).

[Reaction sequence 4 (genes listed for only part of it)]
Step 1: L-Glutamyl-tRNA(Glu) => (S)-4-Amino-5-oxopentanoate. Reaction R04109.
Step 2: (S)-4-Amino-5-oxopentanoate => 5-Aminolevulinate. Reaction R02272.
Step 3: 5-Aminolevulinate => Porphobilinogen. 2 5-Aminolevulinate <=> Porphobilinogen + 2 H2O (R00036, EC 4.2.1.24). Catalysed by porphobilinogen synthase: hemB (FCN77_17795).
Step 4: Porphobilinogen => Hydroxymethylbilane. 4 Porphobilinogen + H2O <=> Hydroxymethylbilane + 4 Ammonia (R00084, EC 2.5.1.61). Catalysed by hydroxymethylbilane synthase: hemC (FCN77_17805).
Step 5: Hydroxymethylbilane => Uroporphyrinogen III. Reaction R03165.
Step 6: Uroporphyrinogen III => Precorrin 2. 2 S-Adenosyl-L-methionine + Uroporphyrinogen III <=> 2 S-Adenosyl-L-homocysteine + Precorrin 2 (R03194, EC 2.1.1.107). Catalysed by uroporphyrin-III C-methyltransferase / precorrin-2 dehydrogenase / sirohydrochlorin ferrochelatase: cobA (FCN77_19665); uroporphyrin-III C-methyltransferase: cobA (FCN77_07260).
Step 7: Precorrin 2 => Sirohydrochlorin. Precorrin 2 + NAD+ <=> Sirohydrochlorin + NADH + H+ (R03947, EC 1.3.1.76). Catalysed by uroporphyrin-III C-methyltransferase / precorrin-2 dehydrogenase / sirohydrochlorin ferrochelatase: cobA.
Step 8: Sirohydrochlorin => Siroheme. Siroheme + 2 H+ <=> Fe2+ + Sirohydrochlorin (R02864, EC 4.99.1.4). Catalysed by uroporphyrin-III C-methyltransferase / precorrin-2 dehydrogenase / sirohydrochlorin ferrochelatase: cobA.

[Reaction sequence 5 (genes listed for only part of it)]
Step 1: L-Aspartate => Iminoaspartate. Reaction R00481 or R07410 or R07407.
Step 2: Iminoaspartate => Quinolinate. Quinolinate + 2 H2O + Orthophosphate <=> Iminoaspartate + Glycerone phosphate (R04292, EC 2.5.1.72). Catalysed by quinolinate synthase: nadA (FCN77_16735).
Step 3: Quinolinate => Nicotinate D-ribonucleotide. Nicotinate D-ribonucleotide + Diphosphate + CO2 <=> Quinolinate + 5-Phospho-alpha-D-ribose 1-diphosphate (R03348, EC 2.4.2.19). Catalysed by nicotinate-nucleotide pyrophosphorylase (carboxylating): FCN77_16725.
Step 4: Nicotinate D-ribonucleotide => Deamino-NAD+. Reaction R03005.
Step 5: Deamino-NAD+ => NAD+. ATP + Deamino-NAD+ + Ammonia <=> AMP + Diphosphate + NAD+ (R00189, EC 6.3.1.5). Catalysed by NAD+ synthase: nadE (FCN77_02890).

[Further reactions]
Isochorismate => 2-Succinyl-5-enolpyruvyl-6-hydroxy-3-cyclohexene-1-carboxylate. Isochorismate + 2-Oxoglutarate <=> 2-Succinyl-5-enolpyruvyl-6-hydroxy-3-cyclohexene-1-carboxylate + CO2 (R08165, EC 2.2.1.9). Catalysed by 2-succinyl-5-enolpyruvyl-6-hydroxy-3-cyclohexene-1-carboxylate synthase: menD (FCN77_19780).
Protoporphyrinogen IX => Protoporphyrin. Protoporphyrinogen IX + 3 Oxygen <=> Protoporphyrin + 3 Hydrogen peroxide (R03222, EC 1.3.3.4). Catalysed by protoporphyrinogen/coproporphyrinogen III oxidase: hemG (FCN77_17825).
2,5-Diamino-6-(5-phospho-D-ribosylamino)pyrimidin-4(3H)-one => 5-Amino-6-(5'-phosphoribosylamino)uracil. 2,5-Diamino-6-(5-phospho-D-ribosylamino)pyrimidin-4(3H)-one + H2O <=> 5-Amino-6-(5'-phosphoribosylamino)uracil + Ammonia (R03459, EC 3.5.4.26). Catalysed by diaminohydroxyphosphoribosylaminopyrimidine deaminase / 5-amino-6-(5-phosphoribosylamino)uracil reductase: ribD (FCN77_09360).
5-Amino-6-(5'-phosphoribosylamino)uracil => 5-Amino-6-(5'-phospho-D-ribitylamino)uracil. 5-Amino-6-(5'-phospho-D-ribitylamino)uracil + NADP+ <=> 5-Amino-6-(5'-phosphoribosylamino)uracil + NADPH + H+ (R03458, EC 1.1.1.193). Catalysed by diaminohydroxyphosphoribosylaminopyrimidine deaminase / 5-amino-6-(5-phosphoribosylamino)uracil reductase: ribD.
D-Ribulose 5-phosphate => L-3,4-Dihydroxybutan-2-one 4-phosphate. D-Ribulose 5-phosphate <=> L-3,4-Dihydroxybutan-2-one 4-phosphate + Formate (R07281, EC 4.1.99.12). Catalysed by 3,4-dihydroxy 2-butanone 4-phosphate synthase: ribB (FCN77_09370).
Coproporphyrinogen III => Coproporphyrin III. Coproporphyrinogen III + 3 Oxygen <=> Coproporphyrin III + 3 Hydrogen peroxide (R04178, EC 1.3.3.15). Catalysed by protoporphyrinogen/coproporphyrinogen III oxidase: hemG.
L-Tryptophan => L-Formylkynurenine. L-Tryptophan + Oxygen <=> L-Formylkynurenine (R00678, EC 1.13.11.11). Catalysed by tryptophan 2,3-dioxygenase: kynA (FCN77_08095).
3-Hydroxy-L-kynurenine => 3-Hydroxyanthranilate. 3-Hydroxy-L-kynurenine + H2O <=> 3-Hydroxyanthranilate + L-Alanine (R02668, EC 3.7.1.3). Catalysed by kynureninase: kynU (FCN77_08100).
Glycine => Iminoglycine. Glycine + Oxygen <=> Iminoglycine + Hydrogen peroxide (R07463, EC 1.4.3.19). Catalysed by glycine oxidase: thiO (FCN77_17880).
D-Fructose 6-phosphate => D-Mannose 6-phosphate. D-Mannose 6-phosphate <=> D-Fructose 6-phosphate (R00772, EC 5.3.1.8). Catalysed by mannose-6-phosphate isomerase: manA (FCN77_06895).
7,8-Dihydroneopterin => 6-(Hydroxymethyl)-7,8-dihydropterin. 7,8-Dihydroneopterin <=> Glycolaldehyde + 6-(Hydroxymethyl)-7,8-dihydropterin (R03504, EC 4.1.2.25). Catalysed by 7,8-dihydroneopterin aldolase/epimerase/oxygenase: folB (FCN77_00845).
6-(Hydroxymethyl)-7,8-dihydropterin => Dihydropteroate. 6-(Hydroxymethyl)-7,8-dihydropterin + 4-Aminobenzoate <=> Dihydropteroate + H2O (R03066, EC 2.5.1.15). Catalysed by dihydropteroate synthase: folP (FCN77_00840).
6-Hydroxymethyl-7,8-dihydropterin diphosphate => Dihydropteroate. 6-Hydroxymethyl-7,8-dihydropterin diphosphate + 4-Aminobenzoate <=> Diphosphate + Dihydropteroate (R03067, EC 2.5.1.15). Catalysed by dihydropteroate synthase: folP.
D-Glucose 1-phosphate => UDP-glucose. UTP + D-Glucose 1-phosphate <=> Diphosphate + UDP-glucose (R00289, EC 2.7.7.9). Catalysed by UTP--glucose-1-phosphate uridylyltransferase: galU (FCN77_18450), galU (FCN77_20265).
2-Oxo-3-hydroxy-4-phosphobutanoate <=> O-Phospho-4-hydroxy-L-threonine. O-Phospho-4-hydroxy-L-threonine + 2-Oxoglutarate <=> 2-Oxo-3-hydroxy-4-phosphobutanoate + L-Glutamate (R05085, EC 2.6.1.52). Catalysed by phosphoserine aminotransferase: FCN77_04430.
3-Methyl-2-oxobutanoic acid => 2-Dehydropantoate. 5,10-Methylenetetrahydrofolate + 3-Methyl-2-oxobutanoic acid + H2O <=> Tetrahydrofolate + 2-Dehydropantoate (R01226, EC 2.1.2.11). Catalysed by 3-methyl-2-oxobutanoate hydroxymethyltransferase: panB (FCN77_08930).
L-Glutamine => Carbamoyl phosphate. 2 ATP + L-Glutamine + HCO3- + H2O <=> 2 ADP + Orthophosphate + L-Glutamate + Carbamoyl phosphate (R00575, EC 6.3.5.5). Catalysed by carbamoyl-phosphate synthase small subunit: carA (FCN77_14955).
N-Carbamoyl-L-aspartate => (S)-Dihydroorotate. (S)-Dihydroorotate + H2O <=> N-Carbamoyl-L-aspartate (R01993, EC 3.5.2.3). Catalysed by dihydroorotase: FCN77_20390.
(S)-Dihydroorotate => Orotate. (S)-Dihydroorotate + NAD+ <=> Orotate + H+ + NADH (R01869, EC 1.3.1.14). Catalysed by dihydroorotate dehydrogenase electron transfer subunit: FCN77_20395.
Orotidine 5'-phosphate => UMP. Orotidine 5'-phosphate <=> UMP + CO2 (R00965, EC 4.1.1.23). Catalysed by orotidine-5'-phosphate decarboxylase: pyrF (FCN77_14945).
(R)-Pantoate + beta-Alanine => Pantothenate. ATP + (R)-Pantoate + beta-Alanine <=> AMP + Diphosphate + Pantothenate (R02473, EC 6.3.2.1). Catalysed by pantoate--beta-alanine ligase: FCN77_00875.
GTP => (8S)-3',8-Cyclo-7,8-dihydroguanosine 5'-triphosphate. GTP + S-Adenosyl-L-methionine + Reduced acceptor <=> (8S)-3',8-Cyclo-7,8-dihydroguanosine 5'-triphosphate + 5'-Deoxyadenosine + L-Methionine + Acceptor (R09394, EC 4.1.99.22). Catalysed by GTP 3',8-cyclase: moaA (FCN77_08155).
(8S)-3',8-Cyclo-7,8-dihydroguanosine 5'-triphosphate => Precursor Z. (8S)-3',8-Cyclo-7,8-dihydroguanosine 5'-triphosphate + H2O <=> Precursor Z + Diphosphate (R11372, EC 4.6.1.17). Catalysed by cyclic pyranopterin monophosphate synthase: moaC (FCN77_08180).
Adenylated molybdopterin => Molybdoenzyme molybdenum cofactor. Adenylated molybdopterin + Molybdate <=> Molybdoenzyme molybdenum cofactor + AMP + H2O (R09735, EC 2.10.1.1). Catalysed by molybdopterin molybdotransferase: FCN77_04470.
8-Amino-7-(carboxyamino)nonanoate => Dethiobiotin. 8-Amino-7-(carboxyamino)nonanoate + ATP <=> Dethiobiotin + ADP + Orthophosphate (R12934, EC 6.3.3.3). Catalysed by dethiobiotin synthetase: bioD.
UDP <=> UTP. ATP + UDP <=> ADP + UTP (R00156, EC 2.7.4.6). Catalysed by nucleoside-diphosphate kinase: FCN77_15780.
CTP <=> CDP. ATP + CDP <=> ADP + CTP (R00570, EC 2.7.4.6). Catalysed by nucleoside-diphosphate kinase: FCN77_15780.
Tetrahydrofolate => 5,10-Methylenetetrahydrofolate. 5,10-Methylenetetrahydrofolate + Glycine + H2O <=> Tetrahydrofolate + L-Serine (R00945, EC 2.1.2.1). Catalysed by glycine hydroxymethyltransferase: FCN77_22565.
D-Ribose 5-phosphate + D-Glyceraldehyde 3-phosphate + L-Glutamine => Pyridoxal phosphate. D-Ribose 5-phosphate + D-Glyceraldehyde 3-phosphate + L-Glutamine <=> Pyridoxal phosphate + L-Glutamate + 3 H2O + Orthophosphate (R10089, EC 4.3.3.6). Catalysed by pyridoxal 5'-phosphate synthase pdxS subunit: pdxS (FCN77_15260); pyridoxal 5'-phosphate synthase pdxT subunit: pdxT (FCN77_15185).
4-Amino-4-deoxychorismate => 4-Aminobenzoate. 4-Amino-4-deoxychorismate <=> 4-Aminobenzoate + Pyruvate (R05553, EC 4.1.3.38). Catalysed by 4-amino-4-deoxychorismate lyase: FCN77_24245.
GTP => 7,8-Dihydroneopterin 3'-triphosphate. GTP + H2O <=> 7,8-Dihydroneopterin 3'-triphosphate + Formate (R00424, EC 3.5.4.16). Catalysed by GTP cyclohydrolase IA: folE (FCN77_00835).
Enzyme N6-(dihydrolipoyl)lysine <=> Enzyme N6-(lipoyl)lysine. Enzyme N6-(dihydrolipoyl)lysine + NAD+ <=> Enzyme N6-(lipoyl)lysine + NADH + H+ (R07618, EC 1.8.1.4). Catalysed by dihydrolipoyl dehydrogenase: lpdA (FCN77_09025).
Octanoic acid => [Lipoyl-carrier protein E2]-N6-octanoyl-L-lysine. ATP + Octanoic acid + Lipoyl-carrier protein E2 <=> [Lipoyl-carrier protein E2]-N6-octanoyl-L-lysine + AMP + Diphosphate (R12429, EC 6.3.1.20). Catalysed by lipoate---protein ligase: FCN77_13940.

[Other genes on the map]
folK (FCN77_00850): 2-amino-4-hydroxy-6-hydroxymethyldihydropteridine diphosphokinase [K00950; EC 2.7.6.3]

Name of this pathway: Biosynthesis of cofactors - Arthrobacter sp. 24S4-2
KEGG pathway artz01240
Class: Pathway map

[Modules complete in this genome]
Adenine ribonucleotide biosynthesis, IMP => ADP,ATP (M00049)
Biotin biosynthesis, pimeloyl-ACP/CoA => biotin (M00123)
Lipoic acid biosynthesis, plants and bacteria, octanoyl-ACP => dihydrolipoyl-E2/H (M00881)
Pyridoxal phosphate biosynthesis, R5P + glyceraldehyde-3P + glutamine => pyridoxal-P (M00916)
